Monoterpenoid biosynthesis in Clostridium baratii str. Sullivan
Subsystem of 1415775.6 (emmamglass/Bacterial_Pathogens_GENRE_Database), a genome-scale metabolic model of Clostridium baratii str. Sullivan. It holds 3 reactions and 1 gene.
The model file names no subsystems; reactions are grouped by the subsystem or pathway that their identifiers have in BiGG, VMH, KEGG or MetaCyc, so a group may be only a fragment of its pathway.

reaction | equation | compartment | EC | gene rule | PMID
rxn01786_c: (-)-Limonene,NADPH:oxygen oxidoreductase (6-hydroxylating) | Limonene + NADPH + O2 + H+ => (-)-trans-Carveol + H2O + NADP | cytosol | 1.14.13.48 | ag:AAC25032 | -
rxn19263_c: Carveol Dehydrogenase | NADP + (-)-trans-Carveol <=> Carvol + NADPH + H+ | cytosol | 1.1.1.243 | ag:AAC25032 | -
rxn01788_c: (-)-Limonene,NADPH:oxygen oxidoreductase (7-hydroxylating) | NADPH + O2 + H+ + Limonene => Perillyl alcohol + H2O + NADP | cytosol | 1.14.13.49 | ag:AAC25032 | -